One subsystem of Path2Models BMID000000141842, a genome-scale metabolic model of Alkaliphilus metalliredigens (strain QYMF): 17 reactions and 15 genes.
The model assigns no subsystems; reactions are grouped by the KEGG pathway of their KEGG reaction, so a group may be only a fragment of its pathway. Arrows are two-way because the pipeline did not curate directions.

reaction | equation | compartment | EC | gene rule | PMID
chorismate:L-glutamine aminotransferase | chorismate(2-) + L-glutamine zwitterion ⇌ 4-amino-4-deoxychorismate(1-) + L-glutamate | intracellular | 2.6.1.85 | Amet_2157 or Amet_2158 | -
Tetrahydrofolyl-[Glu](n):L-glutamate gamma-ligase (ADP-forming) | Tetrahydrofolyl-[Glu](n) + ATP + L-glutamate ⇌ Tetrahydrofolyl-[Glu](n) + ADP + phosphate | intracellular | 6.3.2.17 | Amet_1403 | -
Tetrahydrofolate:L-glutamate gamma-ligase (ADP-forming) | ATP + (6S)-5,6,7,8-tetrahydrofolate + L-glutamate ⇌ a tetrahydrofolate-glutamate + ADP + phosphate | intracellular | 6.3.2.17 | Amet_1403 | -
7,8-dihydropteroate:L-glutamate ligase (ADP-forming) | H(+) + dihydrofolate(2-) + ADP + phosphate ⇌ ATP + L-glutamate + 7,8-dihydropteroate | intracellular | 6.3.2.12, 6.3.2.17 | Amet_1403 or MetaCyc_GI5P_1428_MONOMER | -
2-amino-4-hydroxy-6-hydroxymethyl-7,8-dihydropteridine-diphosphate:4-aminobenzoate 2-amino-4-hydroxydihydropteridine-6-methenyltransferase | 2-Amino-4-hydroxy-6-hydroxymethyl-7,8-dihydropteridine diphosphate + 4-aminobenzoate ⇌ diphosphate(3-) + 7,8-dihydropteroate | intracellular | 2.5.1.15 | Amet_2161 or MetaCyc_GI5P_2205_MONOMER | -
2-amino-4-hydroxy-6-hydroxymethyl-7,8-dihydropteridine:4-aminobenzoate 2-amino-4-hydroxydihydropteridine-6-methenyltransferase | H2O + 7,8-dihydropteroate ⇌ 4-aminobenzoate + 2-amino-6-(hydroxymethyl)-7,8-dihydropteridin-4-ol | intracellular | 2.5.1.15 | Amet_2161 | -
ATP:2-amino-4-hydroxy-6-hydroxymethyl-7,8-dihydropteridine 6'-pyrophosphotransferase | H(+) + 2-Amino-4-hydroxy-6-hydroxymethyl-7,8-dihydropteridine diphosphate + AMP ⇌ ATP + 2-amino-6-(hydroxymethyl)-7,8-dihydropteridin-4-ol | intracellular | 2.7.6.3 | Amet_2163 or MetaCyc_GI5P_2207_MONOMER | -
2-amino-4-hydroxy-6-(D-erythro-1,2,3-trihydroxypropyl)-7,8-dihydropteridine glycolaldehyde-lyase | 7,8-dihydroneopterin ⇌ glycolaldehyde + 2-amino-6-(hydroxymethyl)-7,8-dihydropteridin-4-ol | intracellular | 4.1.2.25 | Amet_2162 or MetaCyc_GI5P_2206_MONOMER | -
GTP 8,9-lyase (cyclic pyranopterin monophosphate-forming) | H2O + GTP ⇌ diphosphate(3-) + cyclic pyranopterin monophosphate hydrate | intracellular | 4.1.99.18 | Amet_2207 or Amet_4096 | -
R04638 | H2O + 7,8-dihydroneopterin 3'-triphosphate(4-) ⇌ H(+) + diphosphate(3-) + 7,8-dihydroneopterin 3'-phosphate(2-) | intracellular | 3.6.1.-, 3.6.1.n4 | - | -
R04621 | phosphate + 7,8-dihydroneopterin ⇌ 7,8-dihydroneopterin 3'-phosphate(2-) + H2O | intracellular | 3.6.1.- | - | -
2-Amino-4-hydroxy-6-(erythro-1,2,3-trihydroxypropyl) dihydropteridine triphosphate hydrolase | H(+) + H2O + 7,8-dihydroneopterin 3'-triphosphate(4-) ⇌ 2,5-Diamino-6-(5'-triphosphoryl-3',4'-trihydroxy-2'-oxopentyl)- amino-4-oxopyrimidine | intracellular | 3.5.4.16 | Amet_2160 | -
2,5-Diaminopyrimidine nucleoside triphosphate mutase | H(+) + triaminopyrimidine triphosphate ⇌ 2,5-Diamino-6-(5'-triphosphoryl-3',4'-trihydroxy-2'-oxopentyl)- amino-4-oxopyrimidine | intracellular | 3.5.4.16 | Amet_2160 | -
GTP 8,9-hydrolase | H(+) + H2O + GTP ⇌ Formamidopyrimidine nucleoside triphosphate | intracellular | 3.5.4.16 | Amet_2160 | -
formamidopyrimidine nucleoside triphosphate amidohydrolase | H2O + Formamidopyrimidine nucleoside triphosphate ⇌ 2 H(+) + formate + triaminopyrimidine triphosphate | intracellular | 3.5.4.16 | Amet_2160 | -
7-aminomethyl-7-carbaguanine:NADP+ oxidoreductase | 3 H(+) + 7-cyano-7-deazaguanine + 2 NADPH ⇌ 7-ammoniomethyl-7-deazaguanine + 2 NADP(+) | intracellular | 1.7.1.13 | Amet_4435 or MetaCyc_GI5P_4569_MONOMER | -
5,6,7,8-tetrahydrofolate:NADP+ oxidoreductase | H(+) + dihydrofolate(2-) + NADPH ⇌ NADP(+) + (6S)-5,6,7,8-tetrahydrofolate | intracellular | 1.5.1.3 | - | -

Genes: Amet_2157, Amet_2158, Amet_1403, MetaCyc_GI5P_1428_MONOMER, Amet_2161, MetaCyc_GI5P_2205_MONOMER, Amet_2163, MetaCyc_GI5P_2207_MONOMER, Amet_2162, MetaCyc_GI5P_2206_MONOMER, Amet_2160, Amet_2207, Amet_4096, Amet_4435, MetaCyc_GI5P_4569_MONOMER

Subsystem: Folate biosynthesis